One subsystem of Path2Models BMID000000141712, a genome-scale metabolic model of Enterococcus faecium (strain Aus0004): 63 reactions and 61 genes.
The model assigns no subsystems; reactions are grouped by the KEGG pathway of their KEGG reaction, so a group may be only a fragment of its pathway. Arrows are two-way because the pipeline did not curate directions.

1. ATP:pyruvate 2-O-phosphotransferase, EC 2.7.1.40
   pyruvate + ATP <=> H(+) + ADP + phosphoenolpyruvate  (intracellular)
   Genes: EFAU004_01291 or EFAU004_00616
   KEGG R00200

2. GTP:pyruvate 2-O-phosphotransferase, EC 2.7.1.40
   H(+) + pyruvate + GTP <=> H(+) + GDP(2-) + phosphoenolpyruvate  (intracellular)
   Genes: EFAU004_01291 or EFAU004_00616
   KEGG R00430

3. 2'-Deoxyguanosine 5'-diphosphate:oxidized-thioredoxin 2'-oxidoreductase, EC 1.17.4.1
   thioredoxin + GDP(2-) <=> thioredoxin disulfide + H2O + dGDP  (intracellular)
   Genes: EFAU004_02440 or EFAU004_02441
   KEGG R02019

4. ATP:dGMP phosphotransferase, EC 2.7.4.12, 2.7.4.8
   dGDP + ADP <=> ATP + dGMP(2-)  (intracellular)
   Genes: EFAU004_00900 or EFAU004_02625
   KEGG R02090

5. ATP:dGDP phosphotransferase, EC 2.7.4.6
   H(+) + ATP + dGDP <=> dGTP(3-) + ADP  (intracellular)
   Genes: EFAU004_00616 or EFAU004_01291
   KEGG R01857

6. 2'-Deoxyguanosine 5'-triphosphate:oxydized-thioredoxin 2'-oxidoreductase, EC 1.17.4.2
   thioredoxin + GTP <=> thioredoxin disulfide + H2O + dGTP(3-)  (intracellular)
   Genes: EFAU004_00721
   KEGG R02020

7. Deoxyguanosine 5'-triphosphate:DNA deoxynucleotidyltransferase (DNA-directed), EC 2.7.7.7
   diphosphate(3-) + DNA <=> dGTP(3-) + DNA  (intracellular)
   Genes: EFAU004_00002 or EFAU004_00655 or EFAU004_00710 or EFAU004_00715 or EFAU004_01072 or EFAU004_01293 or EFAU004_01550 or EFAU004_01720
   KEGG R00376

8. dGTP:pyruvate 2-O-phosphotransferase, EC 2.7.1.40
   pyruvate + dGTP(3-) <=> H(+) + dGDP + phosphoenolpyruvate  (intracellular)
   Genes: EFAU004_01291 or EFAU004_00616
   KEGG R01858

9. dATP:pyruvate 2-O-phosphotransferase, EC 2.7.1.40
   pyruvate + dATP <=> H(+) + dADP + phosphoenolpyruvate  (intracellular)
   Genes: EFAU004_01291 or EFAU004_00616
   KEGG R01138

10. ATP:dADP phosphotransferase, EC 2.7.4.6
   ATP + dADP <=> dATP + ADP  (intracellular)
   Genes: EFAU004_00616 or EFAU004_01291
   KEGG R01137

11. 2'-Deoxyadenosine 5'-triphosphate:oxydized-thioredoxin 2'-oxidoreductase, EC 1.17.4.2
   thioredoxin + ATP <=> thioredoxin disulfide + H2O + dATP  (intracellular)
   Genes: EFAU004_00721
   KEGG R02014

12. Deoxyadenosine 5'-triphosphate:DNA deoxynucleotidyltransferase (DNA-directed), EC 2.7.7.7
   diphosphate(3-) + DNA <=> dATP + DNA  (intracellular)
   Genes: EFAU004_00002 or EFAU004_00655 or EFAU004_00710 or EFAU004_00715 or EFAU004_01072 or EFAU004_01293 or EFAU004_01550 or EFAU004_01720
   KEGG R00375

13. 2'-Deoxyadenosine 5'-diphosphate:oxidized-thioredoxin 2'-oxidoreductase, EC 1.17.4.1
   thioredoxin + ADP <=> thioredoxin disulfide + H2O + dADP  (intracellular)
   Genes: EFAU004_02440 or EFAU004_02441
   KEGG R02017

14. ATP:dAMP phosphotransferase, EC 2.7.4.11, 2.7.4.3
   dADP + ADP <=> ATP + dAMP  (intracellular)
   Genes: EFAU004_00116
   KEGG R01547

15. IMP:L-aspartate ligase (GDP-forming), EC 6.3.4.4
   H(+) + IMP(2-) + L-aspartate(1-) + GTP <=> 2 H(+) + GDP(2-) + N(6)-(1,2-dicarboxylatoethyl)-AMP(4-) + phosphate  (intracellular)
   Genes: EFAU004_00018
   KEGG R01135

16. N6-(1,2-dicarboxyethyl)AMP AMP-lyase (fumarate-forming), EC 4.3.2.2
   AMP + fumarate(2-) <=> N(6)-(1,2-dicarboxylatoethyl)-AMP(4-)  (intracellular)
   Genes: EFAU004_01115
   KEGG R01083

17. ATP:GMP phosphotransferase, EC 2.7.4.8
   H(+) + GMP(3-) + ATP <=> GDP(2-) + ADP  (intracellular)
   Genes: EFAU004_00900 or EFAU004_02625
   KEGG R00332

18. polyribonucleotide:phosphate guanylyltransferase, EC 2.7.7.8
   A 3'-phosphopolynucleotide + phosphate <=> GDP(2-) + A 3'-phosphopolynucleotide  (intracellular)
   Genes: EFAU004_00200
   KEGG R00439

19. polyribonucleotide:phosphate adenylyltransferase, EC 2.7.7.8
   A 3'-phosphopolynucleotide + phosphate <=> A 3'-phosphopolynucleotide + ADP  (intracellular)
   Genes: EFAU004_00200
   KEGG R00437

20. ATP:polynucleotide adenylyltransferase, EC 2.7.7.19, 2.7.7.48, 2.7.7.6
   ATP + A 3'-phosphopolynucleotide <=> diphosphate(3-) + A 3'-phosphopolynucleotide  (intracellular)
   Genes: EFAU004_00121 or EFAU004_02082 or EFAU004_02624 or EFAU004_02831 or EFAU004_02832
   KEGG R00435

21. GTP:RNA guanylyltransferase (DNA-directed), EC 2.7.7.48, 2.7.7.6
   A 3'-phosphopolynucleotide + GTP <=> diphosphate(3-) + A 3'-phosphopolynucleotide  (intracellular)
   Genes: EFAU004_00121 or EFAU004_02082 or EFAU004_02624 or EFAU004_02831 or EFAU004_02832
   KEGG R00441

22. 5-phosphoribosylamine:diphosphate phospho-alpha-D-ribosyltransferase (glutamate-amidating), EC 2.4.2.14
   H2O + L-glutamine zwitterion + 5-phosphoribosyl diphosphate <=> diphosphate(3-) + 5-phosphonato-D-ribosylaminium(1-) + L-glutamate  (intracellular)
   Genes: EFAU004_01108
   KEGG R01072

23. Xanthosine-5'-phosphate:L-glutamine amido-ligase (AMP-forming), EC 6.3.4.1, 6.3.5.2
   H2O + 5'-xanthylate(2-) + ATP + L-glutamine zwitterion <=> 2 H(+) + diphosphate(3-) + GMP(3-) + AMP + L-glutamate  (intracellular)
   Genes: EFAU004_00073
   KEGG R01231

24. 5'-Phosphoribosylformylglycinamide:L-glutamine amido-ligase (ADP-forming), EC 6.3.5.3
   H2O + ATP + L-glutamine zwitterion + N(2)-formyl-N(1)-(5-phospho-D-ribosyl)glycinamide(2-) <=> H(+) + 2-(Formamido)-N1-(5-prime-phosphoribosyl)acetamidine + ADP + L-glutamate + phosphate  (intracellular)
   Genes: EFAU004_01109 or EFAU004_01110 or EFAU004_01111
   KEGG R04463

25. 2-(Formamido)-N1-(5-phosphoribosyl)acetamidine cyclo-ligase (ADP-forming), EC 6.3.3.1
   H(+) + ATP + 2-(Formamido)-N1-(5-prime-phosphoribosyl)acetamidine <=> H(+) + 5-amino-1-(5-phosphonato-D-ribosyl)imidazol-3-ium + ADP + phosphate  (intracellular)
   Genes: EFAU004_01107
   KEGG R04208

26. 5-amino-1-(5-phospho-D-ribosyl)imidazole:carbon-dioxide ligase (ADP-forming), EC 6.3.4.18
   2 H(+) + 5-carboxylatoamino-1-(5-O-phosphonato-D-ribosyl)imidazole(3-) + ADP + phosphate <=> ATP + 5-amino-1-(5-phosphonato-D-ribosyl)imidazol-3-ium + bicarbonate  (intracellular)
   Genes: EFAU004_01116
   KEGG R07404

27. inosine-5'-phosphate:NADP+ oxidoreductase (aminating), EC 1.6.6.8, 1.7.1.7
   2 H(+) + GMP(3-) + NADPH <=> IMP(2-) + NH4(+) + NADP(+)  (intracellular)
   Genes: EFAU004_01096
   KEGG R01134

28. IMP:NAD+ oxidoreductase, EC 1.1.1.205
   H(+) + NADH(2-) + 5'-xanthylate(2-) <=> IMP(2-) + H2O + NAD(+)  (intracellular)
   Genes: EFAU004_02855
   KEGG R01130

29. IMP:diphosphate phospho-D-ribosyltransferase, EC 2.4.2.8
   hypoxanthine + 5-phosphoribosyl diphosphate <=> diphosphate(3-) + IMP(2-)  (intracellular)
   Genes: EFAU004_02600
   KEGG R01132

30. IMP 1,2-hydrolase (decyclizing), EC 2.1.2.3, 3.5.4.10
   IMP(2-) + H2O <=> 5-formamido-1-(5-phospho-D-ribosyl)imidazole-4-carboxamide(2-)  (intracellular)
   Genes: EFAU004_01105
   KEGG R01127

31. 10-Formyltetrahydrofolate:5'-phosphoribosyl-5-amino-4-imidazolecarboxamide formyltransferase, EC 2.1.2.3
   10-formyltetrahydrofolate(2-) + 5-amino-1-(5-phospho-D-ribosyl)imidazole-4-carboxamide(2-) <=> 5-formamido-1-(5-phospho-D-ribosyl)imidazole-4-carboxamide(2-) + (6S)-5,6,7,8-tetrahydrofolate  (intracellular)
   Genes: EFAU004_01105 or EFAU004_00976 or EFAU004_01106
   KEGG R04560

32. 5-formaminoimidazole-4-carboxamide-1-beta-D-ribofuranosyl 5'-monophosphate synthetase, EC 6.3.4.-
   ATP + 5-amino-1-(5-phospho-D-ribosyl)imidazole-4-carboxamide(2-) + formate <=> 5-formamido-1-(5-phospho-D-ribosyl)imidazole-4-carboxamide(2-) + ADP + phosphate  (intracellular)
   Genes: EFAU004_01105
   KEGG R06975

33. 10-Formyltetrahydrofolate:5'-phosphoribosylglycinamide formyltransferase, EC 2.1.2.2
   H(+) + N(2)-formyl-N(1)-(5-phospho-D-ribosyl)glycinamide(2-) + (6S)-5,6,7,8-tetrahydrofolate <=> 10-formyltetrahydrofolate(2-) + N(1)-(5-phospho-D-ribosyl)glycinamide(1-)  (intracellular)
   Genes: EFAU004_01106 or EFAU004_00976 or EFAU004_01105
   KEGG R04325

34. 5-Phospho-D-ribosylamine:glycine ligase (ADP-forming), EC 6.3.4.13
   H(+) + N(1)-(5-phospho-D-ribosyl)glycinamide(1-) + ADP + phosphate <=> glycine + ATP + 5-phosphonato-D-ribosylaminium(1-)  (intracellular)
   Genes: EFAU004_01104
   KEGG R04144

35. 5'-Inosinate phosphoribohydrolase, EC 3.2.2.12
   hypoxanthine + D-ribose 5-phosphate <=> IMP(2-) + H2O  (intracellular)
   Genes: EFAU004_02600
   KEGG R01128

36. AMP:diphosphate phospho-D-ribosyltransferase, EC 2.4.2.7, 2.4.2.8
   adenine + 5-phosphoribosyl diphosphate <=> diphosphate(3-) + AMP  (intracellular)
   Genes: EFAU004_01013
   KEGG R00190

37. Xanthosine-5'-phosphate:ammonia ligase (AMP-forming), EC 6.3.4.1, 6.3.5.2
   2 H(+) + diphosphate(3-) + GMP(3-) + AMP <=> NH4(+) + 5'-xanthylate(2-) + ATP  (intracellular)
   Genes: EFAU004_00073
   KEGG R01230

38. Adenine aminohydrolase, EC 3.5.4.2
   H(+) + adenine + H2O <=> NH4(+) + hypoxanthine  (intracellular)
   Genes: EFAU004_02519
   KEGG R01244

39. Deoxyinosine:orthophosphate ribosyltransferase, EC 2.4.2.1, 2.4.2.4
   hypoxanthine + 2-deoxy-alpha-D-ribose 1-phosphate(2-) <=> phosphate + 2'-deoxyinosine  (intracellular)
   Genes: EFAU004_00085 or EFAU004_00086
   KEGG R02748

40. inosine:phosphate alpha-D-ribosyltransferase, EC 2.4.2.1, 2.4.2.15, 2.4.2.44
   hypoxanthine + alpha-D-ribose 1-phosphate(2-) <=> inosine + phosphate  (intracellular)
   Genes: EFAU004_00085 or EFAU004_00086
   KEGG R01863

41. ATP:carbamate phosphotransferase, EC 2.7.2.2
   2 H(+) + carbamoyl phosphate(2-) + ADP <=> CO(2) + NH4(+) + ATP  (intracellular)
   Genes: EFAU004_01734
   KEGG R00150

42. XMP:pyrophosphate phosphoribosyltransferase, EC 2.4.2.22, 2.4.2.8
   9H-xanthine + 5-phosphoribosyl diphosphate <=> diphosphate(3-) + 5'-xanthylate(2-)  (intracellular)
   Genes: EFAU004_02600 or EFAU004_01119
   KEGG R02142

43. GMP:diphosphate 5-phospho-alpha-D-ribosyltransferase, EC 2.4.2.22, 2.4.2.7, 2.4.2.8
   guanine + 5-phosphoribosyl diphosphate <=> diphosphate(3-) + GMP(3-)  (intracellular)
   Genes: EFAU004_02600 or EFAU004_01119 or EFAU004_01013
   KEGG R01229

44. 1-(5'-Phosphoribosyl)-5-amino-4-imidazolecarboxamide:pyrophosphate phosphoribosyltransferase, EC 2.4.2.7
   5-phosphoribosyl diphosphate + 5-amino-4-imidazolecarboxyamide <=> diphosphate(3-) + 5-amino-1-(5-phospho-D-ribosyl)imidazole-4-carboxamide(2-)  (intracellular)
   Genes: EFAU004_01013
   KEGG R04378

45. 1-(5'-Phosphoribosyl)-5-amino-4-(N-succinocarboxamide)-imidazole AMP-lyase, EC 4.3.2.2
   (2S)-2-[5-amino-1-(5-O-phosphonato-beta-D-ribosyl)imidazole-4-carboxamido]succinate <=> 5-amino-1-(5-phospho-D-ribosyl)imidazole-4-carboxamide(2-) + fumarate(2-)  (intracellular)
   Genes: EFAU004_01115
   KEGG R04559

46. ATP:GDP phosphotransferase, EC 2.7.4.6, 2.7.4.8
   H(+) + GTP + ADP <=> ATP + GDP(2-)  (intracellular)
   Genes: EFAU004_00616 or EFAU004_01291
   KEGG R00330

47. ATP:D-ribose-5-phosphate diphosphotransferase, EC 2.7.6.1
   H(+) + AMP + 5-phosphoribosyl diphosphate <=> ATP + D-ribose 5-phosphate  (intracellular)
   Genes: EFAU004_00537 or EFAU004_02632
   KEGG R01049

48. D-Ribose 1,5-phosphomutase, EC 5.4.2.2, 5.4.2.7
   alpha-D-ribose 1-phosphate(2-) <=> D-ribose 5-phosphate  (intracellular)
   Genes: EFAU004_00084 or EFAU004_02002
   KEGG R01057

49. ADP-ribose ribophosphohydrolase, EC 3.6.1.-, 3.6.1.13, 3.6.1.21, 3.6.1.53
   H2O + ADP-D-ribose <=> 2 H(+) + AMP + D-ribose 5-phosphate  (intracellular)
   Genes: EFAU004_00530
   KEGG R01054

50. 1-(5-Phosphoribosyl)-5-amino-4-carboxyimidazole:L-aspartate ligase (ADP-forming), EC 6.3.2.6
   H(+) + (2S)-2-[5-amino-1-(5-O-phosphonato-beta-D-ribosyl)imidazole-4-carboxamido]succinate + ADP + phosphate <=> ATP + L-aspartate(1-) + 5-amino-1-(5-phosphonato-D-ribosyl)imidazole-4-carboxylate  (intracellular)
   Genes: EFAU004_01112
   KEGG R04591

51. 5-carboxyamino-1-(5-phospho-D-ribosyl)imidazole carboxymutase, EC 5.4.99.18
   5-amino-1-(5-phosphonato-D-ribosyl)imidazole-4-carboxylate <=> 5-carboxylatoamino-1-(5-O-phosphonato-D-ribosyl)imidazole(3-)  (intracellular)
   Genes: EFAU004_01117
   KEGG R07405

52. ATP:ADP phosphatransferase, EC 2.4.2.12, 2.7.4.6, 3.6.4.10
   ATP + ADP <=> ATP + ADP  (intracellular)
   Genes: EFAU004_00616 or EFAU004_01291
   KEGG R00124

53. ATP:AMP phosphotransferase, EC 2.7.4.3
   AMP + ATP <=> 2 ADP  (intracellular)
   Genes: EFAU004_00116
   KEGG R00127

54. ATP:IDP phosphotransferase, EC 2.7.4.6
   H(+) + ATP + IDP <=> ITP(3-) + ADP  (intracellular)
   Genes: EFAU004_00616
   KEGG R00722

55. Adenosine:phosphate alpha-D-ribosyltransferase, EC 2.4.2.1, 2.4.2.28
   adenosine + phosphate <=> adenine + alpha-D-ribose 1-phosphate(2-)  (intracellular)
   Genes: EFAU004_00085 or EFAU004_00086
   KEGG R01561

56. Deoxyadenosine:orthophosphate ribosyltransferase, EC 2.4.2.1, 2.4.2.4
   adenine + 2-deoxy-alpha-D-ribose 1-phosphate(2-) <=> 2'-deoxyadenosine + phosphate  (intracellular)
   Genes: EFAU004_00085 or EFAU004_00086
   KEGG R02557

57. Adenosine ribohydrolase, EC 3.2.2.1, 3.2.2.7, 3.2.2.8
   H2O + adenosine <=> adenine + beta-D-ribose  (intracellular)
   Genes: EFAU004_00085 or EFAU004_00086
   KEGG R01245

58. Xanthosine:orthophosphate ribosyltransferase, EC 2.4.2.-, 2.4.2.1
   9H-xanthine + alpha-D-ribose 1-phosphate(2-) <=> xanthosine + phosphate  (intracellular)
   Genes: EFAU004_00085 or EFAU004_00086
   KEGG R02297

59. guanosine:phosphate alpha-D-ribosyltransferase, EC 2.4.2.1, 2.4.2.15
   guanine + alpha-D-ribose 1-phosphate(2-) <=> guanosine + phosphate  (intracellular)
   Genes: EFAU004_00085 or EFAU004_00086
   KEGG R02147

60. Deoxyguanosine:orthophosphate ribosyltransferase, EC 2.4.2.1, 2.4.2.4
   guanine + 2-deoxy-alpha-D-ribose 1-phosphate(2-) <=> 2'-deoxyguanosine + phosphate  (intracellular)
   Genes: EFAU004_00085 or EFAU004_00086
   KEGG R01969

61. ATP:GTP 3'-diphosphotransferase, EC 2.7.6.5
   H(+) + AMP + guanosine 3'-diphosphate 5'-triphosphate <=> ATP + GTP  (intracellular)
   Genes: EFAU004_02477 or EFAU004_02500
   KEGG R00429

62. ATP:dIDP phosphotransferase, EC 2.7.4.6
   dIDP + ATP <=> dITP + ADP  (intracellular)
   Genes: EFAU004_00616
   KEGG R03530

63. ATP phosphohydrolase, EC 3.6.3.6
   H2O + ATP <=> H(+) + ADP + phosphate  (intracellular)
   Genes: EFAU004_02093 or EFAU004_02094 or EFAU004_02095 or EFAU004_02096 or EFAU004_02097 or EFAU004_02098 or EFAU004_02099 or EFAU004_02100
   KEGG R00086

Subsystem: Purine metabolism